One subsystem of Path2Models BMID000000140957, a genome-scale metabolic model of Saccharopolyspora erythraea (strain NRRL 23338): 24 reactions and 34 genes.
The model assigns no subsystems; reactions are grouped by the KEGG pathway of their KEGG reaction, so a group may be only a fragment of its pathway. Arrows are two-way because the pipeline did not curate directions.

1. R06851, EC 1.14.13.-
   H2O + NADP(+) + benzene-1,2,4-triol ⇌ H(+) + hydroquinone + dioxygen + NADPH  (intracellular)
   Genes: SACE_RS08225 or SACE_RS36550 or SACE_RS31560

2. catechol:oxygen 1,2-oxidoreductase, EC 1.13.11.1
   2 H(+) + 2-chloro-cis,cis-muconate(2-) ⇌ 3-chlorocatechol + dioxygen  (intracellular)
   Genes: catA

3. catechol:oxygen 1,2-oxidoreductase, EC 1.13.11.1
   H(+) + 2,3,5-trichloro-cis,cis-muconate(2-) ⇌ dioxygen + 3,4,6-trichlorocatechol  (intracellular)
   Genes: catA

4. benzene,NADH:oxygene 1,2-oxidoreductase, EC 1.14.12.3
   H(+) + NADH(2-) + benzene + dioxygen ⇌ cis-1,2-dihydrobenzene-1,2-diol + NAD(+)  (intracellular)
   Genes: SACE_RS13765 or SACE_RS15250 or SACE_RS15255 or SACE_RS16645 or SACE_RS21740 or SACE_RS21865 or SACE_RS26885

5. R05448, EC 1.14.13.-
   H2O + 2,6-dichloro-p-hydroquinone + NAD(+) ⇌ H(+) + NADH(2-) + dioxygen + 2,6-dichlorophenol  (intracellular)
   Genes: SACE_RS08225 or SACE_RS36550 or SACE_RS31560

6. R05449, EC 1.14.13.-
   H2O + 2,6-dichloro-p-hydroquinone + Cl(-) + 2 NAD(+) ⇌ H(+) + 2 NADH(2-) + dioxygen + 2,4,6-trichlorophenol  (intracellular)
   Genes: SACE_RS08225 or SACE_RS36550 or SACE_RS31560

7. R05446, EC 1.14.13.-
   H2O + Cl(-) + 5-chlorohydroxyquinol + 2 NAD(+) ⇌ H(+) + 2 NADH(2-) + 2,5-dichloro-p-quinol + dioxygen  (intracellular)
   Genes: SACE_RS13765 or SACE_RS15250 or SACE_RS16645 or SACE_RS21865 or SACE_RS26885

8. R05355, EC 1.3.1.32
   Cl(-) + maleylacetate + NAD(+) ⇌ NADH(2-) + 2-chloromaleylacetate  (intracellular)

9. R05511, EC 3.1.1.45
   H2O + cis-2-chloro-4-carboxylatomethylenebut-2-en-1,4-olide ⇌ H(+) + 2-chloromaleylacetate  (intracellular)
   Genes: SACE_RS01055 or SACE_RS21505 or SACE_RS39965 or SACE_RS25820

10. R05408, EC 1.13.11.-
   H2O + 2,6-dichloro-p-hydroquinone + dioxygen ⇌ 2 H(+) + 2-chloromaleylacetate + Cl(-)  (intracellular)

11. Chloroacetic acid halidohydrolase, EC 3.8.1.10, 3.8.1.2, 3.8.1.3, 3.8.1.9
   H(+) + glycolate + Cl(-) ⇌ chloroacetate + H2O  (intracellular)
   Genes: SACE_RS13810 or SACE_RS14385 or SACE_RS21165 or SACE_RS22970 or MetaCyc_GD36_202925_MONOMER or MetaCyc_GD36_204316_MONOMER or MetaCyc_GD36_204685_MONOMER

12. R05390, EC 5.5.1.1
   H(+) + 3-chloro-cis,cis-muconate(2-) ⇌ CO(2) + Cl(-) + protoanemonin  (intracellular)
   Genes: SACE_RS21390

13. Protoanemonin lactonohydrolase, EC 3.1.1.45
   H2O + protoanemonin ⇌ H(+) + cis-Acetylacrylate  (intracellular)
   Genes: SACE_RS01055 or SACE_RS21505 or SACE_RS39965 or SACE_RS25820

14. Pentachlorophenol,NADPH:oxygen oxidoreductase (hydroxylating, dechloronating), EC 1.14.13.50
   H2O + Cl(-) + 2 NADP(+) + Tetrachlorohydroquinone ⇌ H(+) + pentachlorophenolate + dioxygen + 2 NADPH  (intracellular)
   Genes: SACE_RS14835 or SACE_RS19810 or MetaCyc_GD36_203017_MONOMER or MetaCyc_GD36_203901_MONOMER or MetaCyc_GD36_204036_MONOMER

15. R04258, EC 1.13.11.1
   2 H(+) + 3-chloro-cis,cis-muconate(2-) ⇌ 4-chlorocatechol + dioxygen  (intracellular)
   Genes: catA

16. tetrachlorocatechol:oxygen 1,2-oxidoreductase, EC 1.13.11.1
   H(+) + tetrachloro-cis,cis-muconate(2-) ⇌ dioxygen + tetrachlorocatechol  (intracellular)
   Genes: catA

17. 1,3,4,6-tetrachloro-1,4-cyclohexadiene chlorohydrolase, EC 3.8.1.5
   H2O + (3R,6R)-1,3,4,6-tetrachlorocyclohexa-1,4-diene ⇌ H(+) + 2,4,5-trichlorocyclohexa-2,5-dien-1-ol + Cl(-)  (intracellular)
   Genes: MetaCyc_GD36_201892_MONOMER or MetaCyc_GD36_203860_MONOMER or MetaCyc_GD36_205694_MONOMER

18. R05370, EC 3.8.1.5
   H2O + 2,4,5-trichlorocyclohexa-2,5-dien-1-ol ⇌ H(+) + Cl(-) + 2,5-dichloro-2,5-cyclohexadiene-1,4-diol  (intracellular)
   Genes: MetaCyc_GD36_201892_MONOMER or MetaCyc_GD36_203860_MONOMER or MetaCyc_GD36_205694_MONOMER

19. R05402, EC 2.5.1.-
   H(+) + glutathione disulfide(2-) + Cl(-) + 2,3,6-trichlorohydroquinone ⇌ 2 glutathione + Tetrachlorohydroquinone  (intracellular)

20. R05403, EC 2.5.1.-
   H(+) + glutathione disulfide(2-) + 2,6-dichloro-p-hydroquinone + Cl(-) ⇌ 2,3,6-trichlorohydroquinone + 2 glutathione  (intracellular)

21. 4-carboxymethylenebut-2-en-4-olide lactonohydrolase, EC 3.1.1.45
   H2O + trans-dienelactone ⇌ H(+) + maleylacetate  (intracellular)
   Genes: SACE_RS01055 or SACE_RS21505 or SACE_RS39965 or SACE_RS25820 or MetaCyc_GD36_206173_MONOMER or MetaCyc_GD36_200216_MONOMER or MetaCyc_GD36_205274_MONOMER

22. 4-Carboxymethylenebut-2-en-4-olide lactonohydrolase, EC 3.1.1.45
   H2O + 4-carboxylatomethylenebut-2-en-4-olide ⇌ H(+) + maleylacetate  (intracellular)
   Genes: SACE_RS01055 or SACE_RS21505 or SACE_RS39965 or SACE_RS25820 or MetaCyc_GD36_206173_MONOMER or MetaCyc_GD36_200216_MONOMER or MetaCyc_GD36_205274_MONOMER

23. 4-carboxymethylenebut-2-en-4-olide lactonohydrolase, EC 3.1.1.45
   H2O + 2,5-dichloro-trans-dienelactone ⇌ H(+) + 2,5-dichloro-4-oxohex-2-enedioate(2-)  (intracellular)
   Genes: SACE_RS01055 or SACE_RS21505 or SACE_RS39965 or SACE_RS25820

24. 2,3,5-trichlorodienelactone lactonohydrolase, EC 3.1.1.45
   H2O + 2,3,5-Trichlorodienelactone ⇌ H(+) + 2,3,5-trichloromaleylacetic acid  (intracellular)
   Genes: SACE_RS01055 or SACE_RS21505 or SACE_RS39965 or SACE_RS25820

Subsystem: Chlorocyclohexane and chlorobenzene degradation